One subsystem of 37330.24 (emmamglass/ProbioticsAndWomensHealth), a genome-scale metabolic model of Nocardia nova: 27 reactions and 70 genes.
The model file names no subsystems; reactions are grouped by the subsystem or pathway that their identifiers have in BiGG, VMH, KEGG or MetaCyc, so a group may be only a fragment of its pathway.
The model names genes by KEGG entries, such as dau:Daud_1087. These are probably homologs, not this organism's own genes.

1. S-Adenosyl-L-Methione:Demethylmenaquinone Methyltransferase, EC 2.1.1.163
   2dmmq7 + S-Adenosyl-L-methionine <=> mql7 + S-Adenosyl-homocysteine + H+  (cytosol)
   Genes: dau:Daud_1087 or scw:TU94_03795 or noz:DMB37_20515 or bsed:DN745_03415 or rdn:HMPREF0733_10407 or mma:MM_2308 or noh:G5V57_05155 or noz:DMB37_36850 or mma:MM_2332 or pfla:Pflav_074510 or bic:LMTR13_05175 or daf:Desaf_2499 or thep:DYI95_006290 or nno:NONO_c69710 or dfl:DFE_3095

2. R08774, EC 2.1.1.201
   S-Adenosyl-L-methionine + 2-Polyprenyl-6-methoxy-1,4-benzoquinone <=> 2-Polyprenyl-3-methyl-6-methoxy-1,4-benzoquinone + S-Adenosyl-homocysteine + H+  (cytosol)
   Genes: dau:Daud_1087 or scw:TU94_03795 or noz:DMB37_20515 or bsed:DN745_03415 or rdn:HMPREF0733_10407 or mma:MM_2308 or noh:G5V57_05155 or noz:DMB37_36850 or mma:MM_2332 or pfla:Pflav_074510 or bic:LMTR13_05175 or daf:Desaf_2499 or thep:DYI95_006290 or nno:NONO_c69710 or dfl:DFE_3095

3. S-adenosyl-L-methione:demethylmenaquinol methyltransferase, EC 2.1.1.163
   Demethylmenaquinol + S-Adenosyl-L-methionine <=> Menaquinol + S-Adenosyl-homocysteine + H+  (cytosol)
   Genes: dau:Daud_1087 or scw:TU94_03795 or noz:DMB37_20515 or bsed:DN745_03415 or rdn:HMPREF0733_10407 or mma:MM_2308 or noh:G5V57_05155 or noz:DMB37_36850 or mma:MM_2332 or pfla:Pflav_074510 or bic:LMTR13_05175 or daf:Desaf_2499 or thep:DYI95_006290 or nno:NONO_c69710 or dfl:DFE_3095

4. R05614, EC 2.1.1.64
   2-Octaprenyl-3-methyl-5-hydroxy-6-methoxy-1,4-benzoquinone + S-Adenosyl-L-methionine <=> Ubiquinone-8 + S-Adenosyl-homocysteine + 3 H+  (cytosol)
   Genes: chn:A605_06570 or sphi:TS85_01210 or rgi:RGI145_07470 or aot:AcetOri_orf00299 or dma:DMR_39330 or acra:BSY15_3158 or sus:Acid_7436 or hyb:Q5W_14070 or lgu:LG3211_4397 or ccn:H924_05950

5. S-Adenosyl-L-Methionine:3-(All-Trans-Octaprenyl)Benzene-1,2-Diol 2-O-Methyltransferase, EC 2.1.1.222
   2-Octaprenyl-6-hydroxyphenol + S-Adenosyl-L-methionine <=> 2-Octaprenyl-6-methoxyphenol + S-Adenosyl-homocysteine + H+  (cytosol)
   Genes: chn:A605_06570 or sphi:TS85_01210 or rgi:RGI145_07470 or aot:AcetOri_orf00299 or dma:DMR_39330 or acra:BSY15_3158 or sus:Acid_7436 or hyb:Q5W_14070 or lgu:LG3211_4397 or ccn:H924_05950

6. S-Adenosyl-L-Methionine:3-Polyprenylcatechol 1-O-Methyltransferase;, EC 2.1.1.-, 2.1.1.222
   3-Polyprenylcatechol + S-Adenosyl-L-methionine <=> 2-Polyprenyl-6-methoxyphenol + S-Adenosyl-homocysteine + H+  (cytosol)
   Genes: chn:A605_06570 or sphi:TS85_01210 or rgi:RGI145_07470 or aot:AcetOri_orf00299 or dma:DMR_39330 or acra:BSY15_3158 or sus:Acid_7436 or hyb:Q5W_14070 or lgu:LG3211_4397 or ccn:H924_05950

7. R08781, EC 2.1.1.114, 2.1.1.64
   2-Polyprenyl-3-methyl-5-hydroxy-6-methoxy-1,4-benzoquinone + S-Adenosyl-L-methionine <=> S-Adenosyl-homocysteine + Q  (cytosol)
   Genes: chn:A605_06570 or sphi:TS85_01210 or rgi:RGI145_07470 or aot:AcetOri_orf00299 or dma:DMR_39330 or acra:BSY15_3158 or sus:Acid_7436 or hyb:Q5W_14070 or lgu:LG3211_4397 or ccn:H924_05950

8. R08773, EC 1.14.13.-
   O2 + 2-Polyprenyl-6-methoxyphenol <=> 2-Polyprenyl-6-methoxy-1,4-benzoquinone + H2O  (cytosol)
   Genes: boi:BLM15_06345

9. Nadh:Menaquinone Oxidoreductase, EC 1.6.5.2
   NADH + H+ + mql7 <=> NAD + Menaquinol  (cytosol)
   Genes: das:Daes_0512 or nno:NONO_c71230 or ske:Sked_36580 or psee:FRP1_12400 or cdn:BN940_08046 or rmr:Rmar_2380 or dat:HRM2_16600 or dth:DICTH_0054 or esj:SJ05684_b55300 or pfla:Pflav_055030 or sfk:KY5_6107 or nad:NCTC11293_03896 or noz:DMB37_40205 or nsl:BOX37_06515 or mjr:EB229_15965 or cih:ATE47_03145 or afs:AFR_33070

10. rxn03397_c, EC 2.1.1.201
   2-Octaprenyl-6-methoxy-1,4-benzoquinone + S-Adenosyl-L-methionine => 2-Octaprenyl-3-methyl-6-methoxy-1,4-benzoquinone + S-Adenosyl-homocysteine + H+  (cytosol)
   Genes: dau:Daud_1087 or scw:TU94_03795 or noz:DMB37_20515 or bsed:DN745_03415 or rdn:HMPREF0733_10407 or mma:MM_2308 or noh:G5V57_05155 or noz:DMB37_36850 or mma:MM_2332 or pfla:Pflav_074510 or bic:LMTR13_05175 or daf:Desaf_2499 or thep:DYI95_006290 or nno:NONO_c69710 or dfl:DFE_3095

11. Menf, EC 5.4.4.2, 5.4.99.6
   Chorismate <=> Isochorismate  (cytosol)
   Genes: nno:NONO_c74220

12. Sephchc Synthase, EC 2.2.1.9
   2-Oxoglutarate + H+ + Isochorismate => CO2 + 2-Succinyl-5-enolpyruvyl-6-hydroxy-3-cyclohexene-1-carboxylate  (cytosol)
   Genes: nno:NONO_c69770

13. 5-Enolpyruvoyl-6-Hydroxy-2-Succinylcyclohex-3-Ene-1-Carboxylate Pyruvate-Lyase [(1R,6R)-6-Hydroxy-2-Succinylcyclohexa-2,4-Diene-1-Carboxylate-Forming], EC 4.2.99.20
   2-Succinyl-5-enolpyruvyl-6-hydroxy-3-cyclohexene-1-carboxylate => Pyruvate + SHCHC  (cytosol)
   Genes: spos:DV702_07790 or chl:Chy400_0095

14. (1R,6R)-6-hydroxy-2-succinylcyclohexa-2,4-diene-1-carboxylate hydrolyase (2-succinylbenzoate-forming), EC 4.2.1.113
   SHCHC => H2O + Succinylbenzoate  (cytosol)
   Genes: nno:NONO_c75080 or mli:MULP_00927

15. O-Succinylbenzoate:CoA ligase (AMP-forming), EC 6.2.1.26
   Succinylbenzoate + ATP + CoA => Succinylbenzoyl-CoA + PPi + AMP + H+  (cytosol)
   Genes: nno:NONO_c69860

16. Naphthoate Synthase, EC 4.1.3.36
   H+ + Succinylbenzoyl-CoA <=> H2O + 1,4-Dihydroxy-2-naphthoyl-CoA  (cytosol)
   Genes: nno:NONO_c69810 or gru:GCWB2_06310

17. 1,4-dihydroxy-2-naphthoyl-CoA hydrolase, EC 3.1.2.28
   1,4-Dihydroxy-2-naphthoyl-CoA + H2O => 1-4-Dihydroxy-2-naphthoate + CoA + H+  (cytosol)
   Genes: mtai:Mtai_v1c08830 or nno:NONO_c32420 or nbr:O3I_032470 or noa:BKM31_27680 or nad:NCTC11293_04683

18. rxn04673, EC 2.5.1.-
   1-4-Dihydroxy-2-naphthoate + Phytyl diphosphate => Demethylphylloquinone + CO2 + PPi + 2 H+  (cytosol)
   Genes: nno:NONO_c69900

19. rxn04674, EC 2.1.1.163
   Demethylphylloquinone + S-Adenosyl-L-methionine => Vitamin K1 + S-Adenosyl-homocysteine + H+  (cytosol)
   Genes: dau:Daud_1087 or scw:TU94_03795 or noz:DMB37_20515 or bsed:DN745_03415 or rdn:HMPREF0733_10407 or mma:MM_2308 or noh:G5V57_05155 or noz:DMB37_36850 or mma:MM_2332 or pfla:Pflav_074510 or bic:LMTR13_05175 or daf:Desaf_2499 or thep:DYI95_006290 or nno:NONO_c69710 or dfl:DFE_3095

20. 4-Hydroxybenzoyl-CoA hydrolase, EC 3.1.2.23
   4-Hydroxybenzoyl-CoA + H2O => 4-Hydroxybenzoate + CoA + H+  (cytosol)
   Genes: lil:LA_3529 or mhyd:GTQ55_04770

21. All-Trans-Octaprenyl-Diphosphate:4-Hydroxybenzoate 3-Octaprenyltransferase, EC 2.5.1.-, 2.5.1.39
   Farnesylfarnesylgeraniol + 4-Hydroxybenzoate => 3-Octaprenyl-4-hydroxybenzoate + PPi + H+  (cytosol)
   Genes: anp:FK178_13375

22. Polyisopentenylpyrolinate:4-hydroxybenzoate nonaprenyltransferase, EC 2.5.1.-, 2.5.1.39
   Polyprenyl diphosphate + 4-Hydroxybenzoate <=> 4-Hydroxy-3-polyprenylbenzoate + PPi + H+  (cytosol)
   Genes: anp:FK178_13375

23. RXN-2562, EC 2.1.1.95
   delta-Tocopherol + S-Adenosyl-L-methionine => beta-Tocopherol + S-Adenosyl-homocysteine + H+  (cytosol)
   Genes: sphb:EP837_02656

24. S-adenosyl-L-methionine:gamma-tocopherol 5-O-methyltransferase, EC 2.1.1.95
   gamma-Tocopherol + S-Adenosyl-L-methionine => Vitamin E + S-Adenosyl-homocysteine + H+  (cytosol)
   Genes: sphb:EP837_02656

25. R07501, EC 2.1.1.-, 2.1.1.295
   2-Methyl-6-phytylquinol + S-Adenosyl-L-methionine => 2,3-Dimethyl-5-phytylquinol + S-Adenosyl-homocysteine + H+  (cytosol)
   Genes: micb:MicB006_2026 or pbm:CL52_05635

26. Tyrosine Transaminase, EC 2.6.1.1, 2.6.1.5, 2.6.1.57
   L-Tyrosine + 2-Oxoglutarate <=> L-Glutamate + p-hydroxyphenylpyruvate  (cytosol)
   Genes: tmr:Tmar_0353 or nno:NONO_c74740 or nno:NONO_c21470 or nno:NONO_c24370 or nno:NONO_c01910

27. 4-Hydroxyphenylpyruvate-Dioxygenase-Rxn.E, EC 1.13.11.27
   O2 + p-hydroxyphenylpyruvate => CO2 + Homogentisate  (cytosol)
   Genes: nno:NONO_c68950

Genes: dau:Daud_1087, scw:TU94_03795, noz:DMB37_20515, bsed:DN745_03415, rdn:HMPREF0733_10407, mma:MM_2308, noh:G5V57_05155, noz:DMB37_36850, mma:MM_2332, pfla:Pflav_074510, bic:LMTR13_05175, daf:Desaf_2499, thep:DYI95_006290, nno:NONO_c69710, dfl:DFE_3095, chn:A605_06570, sphi:TS85_01210, rgi:RGI145_07470, aot:AcetOri_orf00299, dma:DMR_39330, acra:BSY15_3158, sus:Acid_7436, hyb:Q5W_14070, lgu:LG3211_4397, ccn:H924_05950, das:Daes_0512, nno:NONO_c71230, ske:Sked_36580, psee:FRP1_12400, cdn:BN940_08046, rmr:Rmar_2380, dat:HRM2_16600, dth:DICTH_0054, esj:SJ05684_b55300, pfla:Pflav_055030, sfk:KY5_6107, nad:NCTC11293_03896, noz:DMB37_40205, nsl:BOX37_06515, mjr:EB229_15965, cih:ATE47_03145, afs:AFR_33070, mtai:Mtai_v1c08830, nno:NONO_c32420, nbr:O3I_032470, noa:BKM31_27680, nad:NCTC11293_04683, nno:NONO_c74220, nno:NONO_c69860, nno:NONO_c75080, mli:MULP_00927, lil:LA_3529, mhyd:GTQ55_04770, sphb:EP837_02656, micb:MicB006_2026, pbm:CL52_05635, tmr:Tmar_0353, nno:NONO_c74740, nno:NONO_c21470, nno:NONO_c24370, nno:NONO_c01910, nno:NONO_c69810, gru:GCWB2_06310, spos:DV702_07790, chl:Chy400_0095, anp:FK178_13375, nno:NONO_c69900, boi:BLM15_06345, nno:NONO_c68950, nno:NONO_c69770

Subsystem: Ubiquinone and other terpenoid-quinone biosynthesis